One subsystem of 1737424.61 (emmamglass/ProbioticsAndWomensHealth), a genome-scale metabolic model of Blautia massiliensis (ex Durand et al. 2017): 8 reactions and 15 genes.
The model file names no subsystems; reactions are grouped by the subsystem or pathway that their identifiers have in BiGG, VMH, KEGG or MetaCyc, so a group may be only a fragment of its pathway.
Gene identifiers with a prefix, such as rum:CK1_35770, appear to be sequence matches in KEGG and can belong to other species.

- Glycerone-phosphate + Glyceraldehyde3-phosphate ⇌ D-fructose-1,6-bisphosphate in the cytosol. Fructose-Bisphosphate Aldolase, Putative (EC 4.1.2.13), encoded by rum:CK1_35770 or blab:EYS05_12495.
- H2O + D-fructose-1,6-bisphosphate ⇌ Phosphate + D-fructose-6-phosphate in the cytosol. Fructose-1,6-Bisphosphatase, Putative / D-Fructose-1,6-Bisphosphate 1-Phosphohydrolase, Putative / Fbpase, Putative (EC 3.1.3.11), encoded by blab:EYS05_12075.
- ATP + D-fructose-6-phosphate ⇌ ADP + H+ + D-fructose-1,6-bisphosphate in the cytosol. Phosphofructokinase (EC 2.7.1.11), encoded by blab:EYS05_06280 or rum:CK1_36540 or rum:CK1_17200.
- Formylmethanofuran + H2O ⇌ Methanofuran + Formate in the cytosol. rxn07849 (EC 1.2.99.5), encoded by afg:AFULGI_00004370 or dat:HRM2_03480 or doa:AXF15_11390.
- NADP + Formate → NADPH + CO2 in the cytosol. Formate dehydrogenase (NADP+) (EC 1.17.1.10, 1.2.1.43), encoded by dgi:Desgi_0792 or ddn:DND132_0691.
- CO2 + 3 H+ + Reducedferredoxin ⇌ H2O + CO + Oxidizedferredoxin in the cytosol. carbon-monoxide,water:ferredoxin oxidoreductase (EC 1.2.7.4), encoded by blab:EYS05_16735.
- 5-Methyl-H4MPT + CoA + CO → H4MPT + Acetyl-CoA + H+ in the cytosol. Carbon Monoxide Dehydrogenase/Acetyl-Coa Synthase (Codh/Acs) (EC 1.2.7.4, 1.2.99.2, 2.1.1.-), encoded by rum:CK1_12660 or rum:CK1_12650.
- Coenzyme F420 + H+ + H2 ⇌ Reduced coenzyme F420 in the cytosol. Hydrogen:Coenzyme F420 Oxidoreductase (EC 1.12.98.1), encoded by bpb:bpr_I2415.

Genes: rum:CK1_12660, rum:CK1_12650, rum:CK1_35770, blab:EYS05_12495, blab:EYS05_12075, dgi:Desgi_0792, ddn:DND132_0691, afg:AFULGI_00004370, dat:HRM2_03480, doa:AXF15_11390, blab:EYS05_16735, blab:EYS05_06280, rum:CK1_36540, rum:CK1_17200, bpb:bpr_I2415

Subsystem: Methane metabolism